Cardiolipin Biosynthesis CL(18:2(9Z,12Z)/18:1(9Z)/22:6(4Z,7Z,10Z,13Z,16Z,19Z)/20:2(11Z,14Z)) (SMP0217561)

Organism: Homo sapiens
Category: Metabolite Pathway / Metabolic

Summary:
Cardiolipin (CL) is an important component of the inner mitochondrial membrane where it constitutes about 20% of the total lipid composition. It is essential for the optimal function of numerous enzymes that are involved in mitochondrial energy metabolism (Wikipedia). Cardiolipin biosynthesis occurs mainly in the mitochondria, but there also exists an alternative synthesis route for CDP-diacylglycerol that takes place in the endoplasmic reticulum. This second route may supplement this pathway. All membrane-localized enzymes are coloured dark green in the image. First, dihydroxyacetone phosphate (or glycerone phosphate) from glycolysis is used by the cytosolic enzyme glycerol-3-phosphate dehydrogenase [NAD(+)] to synthesize sn-glycerol 3-phosphate. Second, the mitochondrial outer membrane enzyme glycerol-3-phosphate acyltransferase esterifies an acyl-group to the sn-1 position of sn-glycerol 3-phosphate to form 1-acyl-sn-glycerol 3-phosphate (lysophosphatidic acid or LPA). Third, the enzyme 1-acyl-sn-glycerol-3-phosphate acyltransferase converts LPA into phosphatidic acid (PA or 1,2-diacyl-sn-glycerol 3-phosphate) by esterifying an acyl-group to the sn-2 position of the glycerol backbone. PA is then transferred to the inner mitochondrial membrane to continue cardiolipin synthesis. Fourth, magnesium-dependent phosphatidate cytidylyltransferase catalyzes the conversion of PA into CDP-diacylglycerol. Fifth, CDP-diacylglycerol--glycerol-3-phosphate 3-phosphatidyltransferase synthesizes phosphatidylglycerophosphate (PGP). Sixth, phosphatidylglycerophosphatase and protein-tyrosine phosphatase dephosphorylates PGP to form phosphatidylglycerol (PG). Last, cardiolipin synthase catalyzes the synthesis of cardiolipin by transferring a phosphatidyl group from a second CDP-diacylglycerol to PG. It requires a divalent metal cation cofactor.

References:
PMID 16678169, PMID 21173190, PMID 22409430, PMID 16460752, PMID 24549054, PMID 7772607, PMID 14702039, PMID 17974005